Reactions with no subsystem in Yarrowia lipolytica CLIB122 (part 2 of 3)
Subsystem of blankName (SysBioChalmers/Yarrowia_Multifactor), a genome-scale metabolic model of Yarrowia lipolytica CLIB122. It holds 1000 reactions and 894 genes.

329. usage_prot_Q6C4F5
   prot_pool => prot_Q6C4F5  (cytoplasm)
   Genes: YALI0E27203g

330. usage_prot_Q6C4F7
   prot_pool => prot_Q6C4F7  (cytoplasm)
   Genes: YALI0E27159g

331. usage_prot_Q6C4G4
   prot_pool => prot_Q6C4G4  (cytoplasm)
   Genes: YALI0E27005g

332. usage_prot_Q6C4H2
   prot_pool => prot_Q6C4H2  (cytoplasm)
   Genes: YALI0E26829g

333. usage_prot_Q6C4H7
   prot_pool => prot_Q6C4H7  (cytoplasm)
   Genes: YALI0E26719g

334. usage_prot_Q6C4K5
   prot_pool => prot_Q6C4K5  (cytoplasm)
   Genes: YALI0E26004g

335. usage_prot_Q6C4K6
   prot_pool => prot_Q6C4K6  (cytoplasm)
   Genes: YALI0E25982g

336. usage_prot_Q6C4L7
   prot_pool => prot_Q6C4L7  (cytoplasm)
   Genes: YALI0E25740g

337. usage_prot_Q6C4M1
   prot_pool => prot_Q6C4M1  (cytoplasm)
   Genes: YALI0E25652g

338. nicotinamide-nucleotide adenylyltransferase
   ATP [nucleus] + H+_p+1 [nucleus] + NMN [nucleus] + 0.274608 prot_Q6C4M1 [cytoplasm] => diphosphate [nucleus] + NAD [nucleus]
   Genes: YALI0E25652g

339. usage_prot_Q6C4N1
   prot_pool => prot_Q6C4N1  (cytoplasm)
   Genes: YALI0E25091g

340. usage_prot_Q6C4N2
   prot_pool => prot_Q6C4N2  (cytoplasm)
   Genes: YALI0E25069g

341. usage_prot_Q6C4Q2
   prot_pool => prot_Q6C4Q2  (cytoplasm)
   Genes: YALI0E24607g

342. usage_prot_Q6C4Q7
   prot_pool => prot_Q6C4Q7  (cytoplasm)
   Genes: YALI0E24497g

343. usage_prot_Q6C4S2
   prot_pool => prot_Q6C4S2  (cytoplasm)
   Genes: YALI0E24167g

344. usage_prot_Q6C4S7
   prot_pool => prot_Q6C4S7  (cytoplasm)
   Genes: YALI0E24057g

345. usage_prot_Q6C4S9
   prot_pool => prot_Q6C4S9  (cytoplasm)
   Genes: YALI0E24013g

346. usage_prot_Q6C4T0
   prot_pool => prot_Q6C4T0  (cytoplasm)
   Genes: YALI0E23991g

347. usage_prot_Q6C4T4
   prot_pool => prot_Q6C4T4  (cytoplasm)
   Genes: YALI0E23859g

348. usage_prot_Q6C4U8
   prot_pool => prot_Q6C4U8  (cytoplasm)
   Genes: YALI0E23540g

349. usage_prot_Q6C4W0
   prot_pool => prot_Q6C4W0  (cytoplasm)
   Genes: YALI0E23287g

350. usage_prot_Q6C4X4
   prot_pool => prot_Q6C4X4  (cytoplasm)
   Genes: YALI0E22979g

351. usage_prot_Q6C4Y7
   prot_pool => prot_Q6C4Y7  (cytoplasm)
   Genes: YALI0E22649g

352. usage_prot_Q6C4Z3
   prot_pool => prot_Q6C4Z3  (cytoplasm)
   Genes: YALI0E22462g

353. usage_prot_Q6C504
   prot_pool => prot_Q6C504  (cytoplasm)
   Genes: YALI0E22198g

354. usage_prot_Q6C513
   prot_pool => prot_Q6C513  (cytoplasm)
   Genes: YALI0E21934g

355. usage_prot_Q6C536
   prot_pool => prot_Q6C536  (cytoplasm)
   Genes: YALI0E21351g

356. usage_prot_Q6C539
   prot_pool => prot_Q6C539  (cytoplasm)
   Genes: YALI0E21241g

357. usage_prot_Q6C541
   prot_pool => prot_Q6C541  (cytoplasm)
   Genes: YALI0E21197g

358. usage_prot_Q6C549
   prot_pool => prot_Q6C549  (cytoplasm)
   Genes: YALI0E21021g

359. usage_prot_Q6C551
   prot_pool => prot_Q6C551  (cytoplasm)
   Genes: YALI0E20977g

360. usage_prot_Q6C563
   prot_pool => prot_Q6C563  (cytoplasm)
   Genes: YALI0E20713g

361. usage_prot_Q6C564
   prot_pool => prot_Q6C564  (cytoplasm)
   Genes: YALI0E20691g

362. usage_prot_Q6C574
   prot_pool => prot_Q6C574  (cytoplasm)
   Genes: YALI0E20471g

363. usage_prot_Q6C576
   prot_pool => prot_Q6C576  (cytoplasm)
   Genes: YALI0E20427g

364. usage_prot_Q6C579
   prot_pool => prot_Q6C579  (cytoplasm)
   Genes: YALI0E20361g

365. usage_prot_Q6C581
   prot_pool => prot_Q6C581  (cytoplasm)
   Genes: YALI0E20273g

366. usage_prot_Q6C584
   prot_pool => prot_Q6C584  (cytoplasm)
   Genes: YALI0E20207g

367. usage_prot_Q6C586
   prot_pool => prot_Q6C586  (cytoplasm)
   Genes: YALI0E20163g

368. usage_prot_Q6C597
   prot_pool => prot_Q6C597  (cytoplasm)
   Genes: YALI0E19921g

369. usage_prot_Q6C5A3
   prot_pool => prot_Q6C5A3  (cytoplasm)
   Genes: YALI0E19723g

370. usage_prot_Q6C5D5
   prot_pool => prot_Q6C5D5  (cytoplasm)
   Genes: YALI0E18964g

371. 1-acyl-sn-gylcerol-3-phosphate acyltransferase
   acyl-CoA [endoplasmic reticulum membrane] + 1-acyl-sn-glycerol 3-phosphate [endoplasmic reticulum membrane] + 0.61254 prot_Q6C5D5 [cytoplasm] => CoA [endoplasmic reticulum membrane] + phosphatidate [endoplasmic reticulum membrane]
   Genes: YALI0E18964g

372. 1-acyl-sn-gylcerol-3-phosphate acyltransferase
   acyl-CoA [lipid particle] + 1-acyl-sn-glycerol 3-phosphate [lipid particle] + 0.61254 prot_Q6C5D5 [cytoplasm] => phosphatidate [lipid particle] + CoA [lipid particle]
   Genes: YALI0E18964g

373. usage_prot_Q6C5D6
   prot_pool => prot_Q6C5D6  (cytoplasm)
   Genes: YALI0E18942g

374. usage_prot_Q6C5D8
   prot_pool => prot_Q6C5D8  (cytoplasm)
   Genes: YALI0E18898g

375. usage_prot_Q6C5F0
   prot_pool => prot_Q6C5F0  (cytoplasm)
   Genes: YALI0E18634g

376. malic enzyme (NADP)
   NADP(+) [mitochondrion] + (S)-malate [mitochondrion] + 0.143144 prot_Q6C5F0 [cytoplasm] => NADPH [mitochondrion] + CO2 [mitochondrion] + pyruvate [mitochondrion]
   Genes: YALI0E18634g

377. usage_prot_Q6C5F2
   prot_pool => prot_Q6C5F2  (cytoplasm)
   Genes: YALI0E18590g

378. usage_prot_Q6C5G1
   prot_pool => prot_Q6C5G1  (cytoplasm)
   Genes: YALI0E18348g

379. usage_prot_Q6C5G4
   prot_pool => prot_Q6C5G4  (cytoplasm)
   Genes: YALI0E18282g

380. usage_prot_Q6C5G6
   prot_pool => prot_Q6C5G6  (cytoplasm)
   Genes: YALI0E18238g

381. usage_prot_Q6C5G9
   prot_pool => prot_Q6C5G9  (cytoplasm)
   Genes: YALI0E18139g

382. usage_prot_Q6C5H1
   prot_pool => prot_Q6C5H1  (cytoplasm)
   Genes: YALI0E18095g

383. usage_prot_Q6C5H4
   prot_pool => prot_Q6C5H4  (cytoplasm)
   Genes: YALI0E18029g

384. usage_prot_Q6C5H6
   prot_pool => prot_Q6C5H6  (cytoplasm)
   Genes: YALI0E17985g

385. usage_prot_Q6C5H7
   prot_pool => prot_Q6C5H7  (cytoplasm)
   Genes: YALI0E17963g

386. usage_prot_Q6C5H9
   prot_pool => prot_Q6C5H9  (cytoplasm)
   Genes: YALI0E17919g

387. usage_prot_Q6C5J2
   prot_pool => prot_Q6C5J2  (cytoplasm)
   Genes: YALI0E17633g

388. usage_prot_Q6C5J7
   prot_pool => prot_Q6C5J7  (cytoplasm)
   Genes: YALI0E17479g

389. usage_prot_Q6C5K1
   prot_pool => prot_Q6C5K1  (cytoplasm)
   Genes: YALI0E17391g

390. usage_prot_Q6C5K3
   prot_pool => prot_Q6C5K3  (cytoplasm)
   Genes: YALI0E17347g

391. usage_prot_Q6C5L8
   prot_pool => prot_Q6C5L8  (cytoplasm)
   Genes: YALI0E16929g

392. usage_prot_Q6C5L9
   prot_pool => prot_Q6C5L9  (cytoplasm)
   Genes: YALI0E16907g

393. usage_prot_Q6C5M4
   prot_pool => prot_Q6C5M4  (cytoplasm)
   Genes: YALI0E16797g

394. usage_prot_Q6C5M6
   prot_pool => prot_Q6C5M6  (cytoplasm)
   Genes: YALI0E16753g

395. usage_prot_Q6C5M8
   prot_pool => prot_Q6C5M8  (cytoplasm)
   Genes: YALI0E16709g

396. usage_prot_Q6C5N1
   prot_pool => prot_Q6C5N1  (cytoplasm)
   Genes: YALI0E16643g

397. usage_prot_Q6C5N9
   prot_pool => prot_Q6C5N9  (cytoplasm)
   Genes: YALI0E16478g

398. usage_prot_Q6C5P1
   prot_pool => prot_Q6C5P1  (cytoplasm)
   Genes: YALI0E16434g

399. usage_prot_Q6C5P4
   prot_pool => prot_Q6C5P4  (cytoplasm)
   Genes: YALI0E16368g

400. usage_prot_Q6C5P5
   prot_pool => prot_Q6C5P5  (cytoplasm)
   Genes: YALI0E16346g

401. usage_prot_Q6C5Q2
   prot_pool => prot_Q6C5Q2  (cytoplasm)
   Genes: YALI0E16192g

402. usage_prot_Q6C5Q6
   prot_pool => prot_Q6C5Q6  (cytoplasm)
   Genes: YALI0E16060g

403. usage_prot_Q6C5Q8
   prot_pool => prot_Q6C5Q8  (cytoplasm)
   Genes: YALI0E16016g

404. usage_prot_Q6C5R4
   prot_pool => prot_Q6C5R4  (cytoplasm)
   Genes: YALI0E15840g

405. usage_prot_Q6C5R5
   prot_pool => prot_Q6C5R5  (cytoplasm)
   Genes: YALI0E15818g

406. usage_prot_Q6C5R8
   prot_pool => prot_Q6C5R8  (cytoplasm)
   Genes: YALI0E15730g

407. usage_prot_Q6C5R9
   prot_pool => prot_Q6C5R9  (cytoplasm)
   Genes: YALI0E15708g

408. usage_prot_Q6C5S9
   prot_pool => prot_Q6C5S9  (cytoplasm)
   Genes: YALI0E15488g

409. usage_prot_Q6C5T9
   prot_pool => prot_Q6C5T9  (cytoplasm)
   Genes: YALI0E15224g

410. usage_prot_Q6C5U1
   prot_pool => prot_Q6C5U1  (cytoplasm)
   Genes: YALI0E15180g

411. usage_prot_Q6C5U6
   prot_pool => prot_Q6C5U6  (cytoplasm)
   Genes: YALI0E15081g

412. usage_prot_Q6C5V2
   prot_pool => prot_Q6C5V2  (cytoplasm)
   Genes: YALI0E14949g

413. cis-aconitate(3-) to isocitrate
   H2O + cis-aconitate + 0.0488509 prot_Q6C5V2 => isocitrate  (cytoplasm)
   Genes: YALI0E14949g Closed in the default model.

414. usage_prot_Q6C5V8
   prot_pool => prot_Q6C5V8  (cytoplasm)
   Genes: YALI0E14751g

415. usage_prot_Q6C5V9
   prot_pool => prot_Q6C5V9  (cytoplasm)
   Genes: YALI0E14729g

416. usage_prot_Q6C5W5
   prot_pool => prot_Q6C5W5  (cytoplasm)
   Genes: YALI0E14597g

417. usage_prot_Q6C5X0
   prot_pool => prot_Q6C5X0  (cytoplasm)
   Genes: YALI0E14443g

418. usage_prot_Q6C5X5
   prot_pool => prot_Q6C5X5  (cytoplasm)
   Genes: YALI0E14322g

419. usage_prot_Q6C5X6
   prot_pool => prot_Q6C5X6  (cytoplasm)
   Genes: YALI0E14256g

420. usage_prot_Q6C5X7
   prot_pool => prot_Q6C5X7  (cytoplasm)
   Genes: YALI0E14234g

421. usage_prot_Q6C5X9
   prot_pool => prot_Q6C5X9  (cytoplasm)
   Genes: YALI0E14190g

422. usage_prot_Q6C5Y3
   prot_pool => prot_Q6C5Y3  (cytoplasm)
   Genes: YALI0E14102g

423. usage_prot_Q6C624
   prot_pool => prot_Q6C624  (cytoplasm)
   Genes: YALI0E13123g

424. usage_prot_Q6C627
   prot_pool => prot_Q6C627  (cytoplasm)
   Genes: YALI0E13057g

425. usage_prot_Q6C635
   prot_pool => prot_Q6C635  (cytoplasm)
   Genes: YALI0E12837g

426. usage_prot_Q6C638
   prot_pool => prot_Q6C638  (cytoplasm)
   Genes: YALI0E12683g

427. usage_prot_Q6C648
   prot_pool => prot_Q6C648  (cytoplasm)
   Genes: YALI0E12463g

428. usage_prot_Q6C649
   prot_pool => prot_Q6C649  (cytoplasm)
   Genes: YALI0E12441g

429. usage_prot_Q6C664
   prot_pool => prot_Q6C664  (cytoplasm)
   Genes: YALI0E12089g

430. usage_prot_Q6C673
   prot_pool => prot_Q6C673  (cytoplasm)
   Genes: YALI0E11913g

431. usage_prot_Q6C682
   prot_pool => prot_Q6C682  (cytoplasm)
   Genes: YALI0E11671g

432. usage_prot_Q6C690
   prot_pool => prot_Q6C690  (cytoplasm)
   Genes: YALI0E11495g

433. usage_prot_Q6C695
   prot_pool => prot_Q6C695  (cytoplasm)
   Genes: YALI0E11385g

434. usage_prot_Q6C6C3
   prot_pool => prot_Q6C6C3  (cytoplasm)
   Genes: YALI0E10637g

435. usage_prot_Q6C6D0
   prot_pool => prot_Q6C6D0  (cytoplasm)
   Genes: YALI0E10483g

436. usage_prot_Q6C6D3
   prot_pool => prot_Q6C6D3  (cytoplasm)
   Genes: YALI0E10417g

437. usage_prot_Q6C6D8
   prot_pool => prot_Q6C6D8  (cytoplasm)
   Genes: YALI0E10307g

438. usage_prot_Q6C6E2
   prot_pool => prot_Q6C6E2  (cytoplasm)
   Genes: YALI0E10219g

439. usage_prot_Q6C6E6
   prot_pool => prot_Q6C6E6  (cytoplasm)
   Genes: YALI0E10144g

440. usage_prot_Q6C6F6
   prot_pool => prot_Q6C6F6  (cytoplasm)
   Genes: YALI0E09933g

441. usage_prot_Q6C6H1
   prot_pool => prot_Q6C6H1  (cytoplasm)
   Genes: YALI0E09603g

442. usage_prot_Q6C6H5
   prot_pool => prot_Q6C6H5  (cytoplasm)
   Genes: YALI0E09493g

443. usage_prot_Q6C6I2
   prot_pool => prot_Q6C6I2  (cytoplasm)
   Genes: YALI0E09306g

444. usage_prot_Q6C6J2
   prot_pool => prot_Q6C6J2  (cytoplasm)
   Genes: YALI0E09108g

445. usage_prot_Q6C6K9
   prot_pool => prot_Q6C6K9  (cytoplasm)
   Genes: YALI0E08617g

446. usage_prot_Q6C6L9
   prot_pool => prot_Q6C6L9  (cytoplasm)
   Genes: YALI0E08360g

447. usage_prot_Q6C6P0
   prot_pool => prot_Q6C6P0  (cytoplasm)
   Genes: YALI0E07766g

448. usage_prot_Q6C6P6
   prot_pool => prot_Q6C6P6  (cytoplasm)
   Genes: YALI0E07535g

449. usage_prot_Q6C6Q4
   prot_pool => prot_Q6C6Q4  (cytoplasm)
   Genes: YALI0E07271g

450. usage_prot_Q6C6Q5
   prot_pool => prot_Q6C6Q5  (cytoplasm)
   Genes: YALI0E07205g

451. usage_prot_Q6C6Q7
   prot_pool => prot_Q6C6Q7  (cytoplasm)
   Genes: YALI0E07161g

452. usage_prot_Q6C6R1
   prot_pool => prot_Q6C6R1  (cytoplasm)
   Genes: YALI0E07073g

453. usage_prot_Q6C6T0
   prot_pool => prot_Q6C6T0  (cytoplasm)
   Genes: YALI0E06567g

454. usage_prot_Q6C6T4
   prot_pool => prot_Q6C6T4  (cytoplasm)
   Genes: YALI0E06479g

455. usage_prot_Q6C6T5
   prot_pool => prot_Q6C6T5  (cytoplasm)
   Genes: YALI0E06457g

456. usage_prot_Q6C6T7
   prot_pool => prot_Q6C6T7  (cytoplasm)
   Genes: YALI0E06413g

457. usage_prot_Q6C6U3
   prot_pool => prot_Q6C6U3  (cytoplasm)
   Genes: YALI0E06193g

458. usage_prot_Q6C6U9
   prot_pool => prot_Q6C6U9  (cytoplasm)
   Genes: YALI0E06061g

459. usage_prot_Q6C6V5
   prot_pool => prot_Q6C6V5  (cytoplasm)
   Genes: YALI0E05929g

460. usage_prot_Q6C6W3
   prot_pool => prot_Q6C6W3  (cytoplasm)
   Genes: YALI0E05753g

461. usage_prot_Q6C6Z1
   prot_pool => prot_Q6C6Z1  (cytoplasm)
   Genes: YALI0E05137g

462. usage_prot_Q6C6Z5
   prot_pool => prot_Q6C6Z5  (cytoplasm)
   Genes: YALI0E05049g

463. usage_prot_Q6C6Z6
   prot_pool => prot_Q6C6Z6  (cytoplasm)
   Genes: YALI0E05027g

464. usage_prot_Q6C6Z7
   prot_pool => prot_Q6C6Z7  (cytoplasm)
   Genes: YALI0E05005g

465. usage_prot_Q6C700
   prot_pool => prot_Q6C700  (cytoplasm)
   Genes: YALI0E04939g

466. usage_prot_Q6C704
   prot_pool => prot_Q6C704  (cytoplasm)
   Genes: YALI0E04807g

467. usage_prot_Q6C706
   prot_pool => prot_Q6C706  (cytoplasm)
   Genes: YALI0E04763g

468. usage_prot_Q6C731
   prot_pool => prot_Q6C731  (cytoplasm)
   Genes: YALI0E04224g

469. usage_prot_Q6C737
   prot_pool => prot_Q6C737  (cytoplasm)
   Genes: YALI0E04048g

470. usage_prot_Q6C741
   prot_pool => prot_Q6C741  (cytoplasm)
   Genes: YALI0E03960g

471. usage_prot_Q6C773
   prot_pool => prot_Q6C773  (cytoplasm)
   Genes: YALI0E03212g

472. usage_prot_Q6C776
   prot_pool => prot_Q6C776  (cytoplasm)
   Genes: YALI0E03146g

473. usage_prot_Q6C780
   prot_pool => prot_Q6C780  (cytoplasm)
   Genes: YALI0E03058g

474. usage_prot_Q6C791
   prot_pool => prot_Q6C791  (cytoplasm)
   Genes: YALI0E02728g

475. usage_prot_Q6C793
   prot_pool => prot_Q6C793  (cytoplasm)
   Genes: YALI0E02684g

476. usage_prot_Q6C7A4
   prot_pool => prot_Q6C7A4  (cytoplasm)
   Genes: YALI0E02398g

477. usage_prot_Q6C7A8
   prot_pool => prot_Q6C7A8  (cytoplasm)
   Genes: YALI0E02310g

478. usage_prot_Q6C7A9
   prot_pool => prot_Q6C7A9  (cytoplasm)
   Genes: YALI0E02288g

479. usage_prot_Q6C7B1
   prot_pool => prot_Q6C7B1  (cytoplasm)
   Genes: YALI0E02244g

480. usage_prot_Q6C7B5
   prot_pool => prot_Q6C7B5  (cytoplasm)
   Genes: YALI0E02156g

481. usage_prot_Q6C7B8
   prot_pool => prot_Q6C7B8  (cytoplasm)
   Genes: YALI0E02090g

482. usage_prot_Q6C7C7
   prot_pool => prot_Q6C7C7  (cytoplasm)
   Genes: YALI0E01892g

483. usage_prot_Q6C7F4
   prot_pool => prot_Q6C7F4  (cytoplasm)
   Genes: YALI0E01254g

484. usage_prot_Q6C7H3
   prot_pool => prot_Q6C7H3  (cytoplasm)
   Genes: YALI0E00836g

485. usage_prot_Q6C7I2
   prot_pool => prot_Q6C7I2  (cytoplasm)
   Genes: YALI0E00638g

486. usage_prot_Q6C7I7
   prot_pool => prot_Q6C7I7  (cytoplasm)
   Genes: YALI0E00528g

487. usage_prot_Q6C7J1
   prot_pool => prot_Q6C7J1  (cytoplasm)
   Genes: YALI0E00418g

488. usage_prot_Q6C7J6
   prot_pool => prot_Q6C7J6  (cytoplasm)
   Genes: YALI0E00264g

489. usage_prot_Q6C7J7
   prot_pool => prot_Q6C7J7  (cytoplasm)
   Genes: YALI0E00242g

490. usage_prot_Q6C7L2
   prot_pool => prot_Q6C7L2  (cytoplasm)
   Genes: YALI0D27170g

491. usage_prot_Q6C7L4
   prot_pool => prot_Q6C7L4  (cytoplasm)
   Genes: YALI0D27126g

492. usage_prot_Q6C7L9
   prot_pool => prot_Q6C7L9  (cytoplasm)
   Genes: YALI0D27016g

493. usage_prot_Q6C7P9
   prot_pool => prot_Q6C7P9  (cytoplasm)
   Genes: YALI0D26367g

494. usage_prot_Q6C7R0
   prot_pool => prot_Q6C7R0  (cytoplasm)
   Genes: YALI0D26147g

495. usage_prot_Q6C7R6
   prot_pool => prot_Q6C7R6  (cytoplasm)
   Genes: YALI0D25938g

496. usage_prot_Q6C7S1
   prot_pool => prot_Q6C7S1  (cytoplasm)
   Genes: YALI0D25828g

497. usage_prot_Q6C7T0
   prot_pool => prot_Q6C7T0  (cytoplasm)
   Genes: YALI0D25630g

498. usage_prot_Q6C7T3
   prot_pool => prot_Q6C7T3  (cytoplasm)
   Genes: YALI0D25564g

499. usage_prot_Q6C7T7
   prot_pool => prot_Q6C7T7  (cytoplasm)
   Genes: YALI0D25476g

500. usage_prot_Q6C7U6
   prot_pool => prot_Q6C7U6  (cytoplasm)
   Genes: YALI0D25234g

501. usage_prot_Q6C7U9
   prot_pool => prot_Q6C7U9  (cytoplasm)
   Genes: YALI0D25168g

502. usage_prot_Q6C7X0
   prot_pool => prot_Q6C7X0  (cytoplasm)
   Genes: YALI0D24651g

503. usage_prot_Q6C7X2
   prot_pool => prot_Q6C7X2  (cytoplasm)
   Genes: YALI0D24629g

504. usage_prot_Q6C7X3
   prot_pool => prot_Q6C7X3  (cytoplasm)
   Genes: YALI0D24607g

505. usage_prot_Q6C7Y1
   prot_pool => prot_Q6C7Y1  (cytoplasm)
   Genes: YALI0D24431g

506. usage_prot_Q6C7Y2
   prot_pool => prot_Q6C7Y2  (cytoplasm)
   Genes: YALI0D24409g

507. usage_prot_Q6C806
   prot_pool => prot_Q6C806  (cytoplasm)
   Genes: YALI0D23815g

508. usage_prot_Q6C812
   prot_pool => prot_Q6C812  (cytoplasm)
   Genes: YALI0D23683g

509. usage_prot_Q6C814
   prot_pool => prot_Q6C814  (cytoplasm)
   Genes: YALI0D23639g

510. usage_prot_Q6C823
   prot_pool => prot_Q6C823  (cytoplasm)
   Genes: YALI0D23397g

511. usage_prot_Q6C826
   prot_pool => prot_Q6C826  (cytoplasm)
   Genes: YALI0D23331g

512. usage_prot_Q6C844
   prot_pool => prot_Q6C844  (cytoplasm)
   Genes: YALI0D22891g

513. usage_prot_Q6C846
   prot_pool => prot_Q6C846  (cytoplasm)
   Genes: YALI0D22847g

514. usage_prot_Q6C859
   prot_pool => prot_Q6C859  (cytoplasm)
   Genes: YALI0D22484g

515. usage_prot_Q6C868
   prot_pool => prot_Q6C868  (cytoplasm)
   Genes: YALI0D22264g

516. usage_prot_Q6C877
   prot_pool => prot_Q6C877  (cytoplasm)
   Genes: YALI0D22022g

517. usage_prot_Q6C878
   prot_pool => prot_Q6C878  (cytoplasm)
   Genes: YALI0D22000g

518. usage_prot_Q6C893
   prot_pool => prot_Q6C893  (cytoplasm)
   Genes: YALI0D21604g

519. usage_prot_Q6C897
   prot_pool => prot_Q6C897  (cytoplasm)
   Genes: YALI0D21530g

520. usage_prot_Q6C8B6
   prot_pool => prot_Q6C8B6  (cytoplasm)
   Genes: YALI0D21010g

521. usage_prot_Q6C8C2
   prot_pool => prot_Q6C8C2  (cytoplasm)
   Genes: YALI0D20878g

522. usage_prot_Q6C8C4
   prot_pool => prot_Q6C8C4  (cytoplasm)
   Genes: YALI0D20834g

523. usage_prot_Q6C8C6
   prot_pool => prot_Q6C8C6  (cytoplasm)
   Genes: YALI0D20768g

524. usage_prot_Q6C8C7
   prot_pool => prot_Q6C8C7  (cytoplasm)
   Genes: YALI0D20724g

525. usage_prot_Q6C8E6
   prot_pool => prot_Q6C8E6  (cytoplasm)
   Genes: YALI0D20262g

526. usage_prot_Q6C8F2
   prot_pool => prot_Q6C8F2  (cytoplasm)
   Genes: YALI0D20152g

527. usage_prot_Q6C8F4
   prot_pool => prot_Q6C8F4  (cytoplasm)
   Genes: YALI0D20108g

528. usage_prot_Q6C8F6
   prot_pool => prot_Q6C8F6  (cytoplasm)
   Genes: YALI0D20064g

529. usage_prot_Q6C8G9
   prot_pool => prot_Q6C8G9  (cytoplasm)
   Genes: YALI0D19756g

530. usage_prot_Q6C8I1
   prot_pool => prot_Q6C8I1  (cytoplasm)
   Genes: YALI0D19426g

531. usage_prot_Q6C8J1
   prot_pool => prot_Q6C8J1  (cytoplasm)
   Genes: YALI0D19206g

532. usage_prot_Q6C8J2
   prot_pool => prot_Q6C8J2  (cytoplasm)
   Genes: YALI0D19184g

533. usage_prot_Q6C8J4
   prot_pool => prot_Q6C8J4  (cytoplasm)
   Genes: YALI0D19140g

534. usage_prot_Q6C8K4
   prot_pool => prot_Q6C8K4  (cytoplasm)
   Genes: YALI0D18920g

535. usage_prot_Q6C8K6
   prot_pool => prot_Q6C8K6  (cytoplasm)
   Genes: YALI0D18876g

536. usage_prot_Q6C8M0
   prot_pool => prot_Q6C8M0  (cytoplasm)
   Genes: YALI0D18568g

537. usage_prot_Q6C8M5
   prot_pool => prot_Q6C8M5  (cytoplasm)
   Genes: YALI0D18458g

538. usage_prot_Q6C8M8
   prot_pool => prot_Q6C8M8  (cytoplasm)
   Genes: YALI0D18403g

539. UDP-glucose:ergosterol glucosyltransferase
   ergosterol + UDP-D-glucose + 6.65315 prot_Q6C8M8 => H+_p+1 + ergosterol 3-beta-D-glucoside + UDP  (cytoplasm)
   Genes: YALI0D18403g

540. usage_prot_Q6C8M9
   prot_pool => prot_Q6C8M9  (cytoplasm)
   Genes: YALI0D18381g

541. usage_prot_Q6C8N1
   prot_pool => prot_Q6C8N1  (cytoplasm)
   Genes: YALI0D18337g

542. usage_prot_Q6C8N4
   prot_pool => prot_Q6C8N4  (cytoplasm)
   Genes: YALI0D18271g

543. usage_prot_Q6C8P9
   prot_pool => prot_Q6C8P9  (cytoplasm)
   Genes: YALI0D17974g

544. usage_prot_Q6C8Q1
   prot_pool => prot_Q6C8Q1  (cytoplasm)
   Genes: YALI0D17930g

545. usage_prot_Q6C8Q3
   prot_pool => prot_Q6C8Q3  (cytoplasm)
   Genes: YALI0D17864g

546. fatty-acid--CoA ligase (octadecadienoate), lipid particle
   ATP [lipid particle] + linoleate [lipid particle] + CoA [lipid particle] + 0.824184 prot_Q6C8Q3 [cytoplasm] => AMP [lipid particle] + linoleoyl-CoA [lipid particle] + diphosphate [lipid particle]
   Genes: YALI0D17864g

547. fatty-acid--CoA ligase (octadecadienoate), peroxisome
   linoleate [peroxisome] + CoA [peroxisome] + ATP [peroxisome] + 0.824184 prot_Q6C8Q3 [cytoplasm] => linoleoyl-CoA [peroxisome] + AMP [peroxisome] + diphosphate [peroxisome]
   Genes: YALI0D17864g

548. usage_prot_Q6C8Q4
   prot_pool => prot_Q6C8Q4  (cytoplasm)
   Genes: YALI0D17842g

549. usage_prot_Q6C8R1
   prot_pool => prot_Q6C8R1  (cytoplasm)
   Genes: YALI0D17688g

550. usage_prot_Q6C8R7
   prot_pool => prot_Q6C8R7  (cytoplasm)
   Genes: YALI0D17556g

551. usage_prot_Q6C8R8
   prot_pool => prot_Q6C8R8  (cytoplasm)
   Genes: YALI0D17534g

552. 1-acyl-sn-gylcerol-3-phosphate acyltransferase
   acyl-CoA [lipid particle] + 1-acyl-sn-glycerol 3-phosphate [lipid particle] + 0.00134603 prot_Q6C8R8 [cytoplasm] => phosphatidate [lipid particle] + CoA [lipid particle]
   Genes: YALI0D17534g

553. usage_prot_Q6C8S0
   prot_pool => prot_Q6C8S0  (cytoplasm)
   Genes: YALI0D17490g

554. usage_prot_Q6C8S4
   prot_pool => prot_Q6C8S4  (cytoplasm)
   Genes: YALI0D17402g

555. EXC OUT m1803
   isocitrate [extracellular] + 1.108 prot_Q6C8S4 [cytoplasm] =>
   Genes: YALI0D17402g

556. usage_prot_Q6C8T8
   prot_pool => prot_Q6C8T8  (cytoplasm)
   Genes: YALI0D17072g

557. usage_prot_Q6C8T9
   prot_pool => prot_Q6C8T9  (cytoplasm)
   Genes: YALI0D17050g

558. usage_prot_Q6C8V1
   prot_pool => prot_Q6C8V1  (cytoplasm)
   Genes: YALI0D16797g

559. usage_prot_Q6C8V3
   prot_pool => prot_Q6C8V3  (cytoplasm)
   Genes: YALI0D16753g

560. usage_prot_Q6C8V7
   prot_pool => prot_Q6C8V7  (cytoplasm)
   Genes: YALI0D16643g

561. usage_prot_Q6C8W4
   prot_pool => prot_Q6C8W4  (cytoplasm)
   Genes: YALI0D16379g

562. usage_prot_Q6C8W9
   prot_pool => prot_Q6C8W9  (cytoplasm)
   Genes: YALI0D16269g

563. usage_prot_Q6C8X5
   prot_pool => prot_Q6C8X5  (cytoplasm)
   Genes: YALI0D16137g

564. usage_prot_Q6C8Z4
   prot_pool => prot_Q6C8Z4  (cytoplasm)
   Genes: YALI0D15598g

565. usage_prot_Q6C902
   prot_pool => prot_Q6C902  (cytoplasm)
   Genes: YALI0D15422g

566. usage_prot_Q6C903
   prot_pool => prot_Q6C903  (cytoplasm)
   Genes: YALI0D15400g

567. usage_prot_Q6C909
   prot_pool => prot_Q6C909  (cytoplasm)
   Genes: YALI0D15268g

568. usage_prot_Q6C924
   prot_pool => prot_Q6C924  (cytoplasm)
   Genes: YALI0D14894g

569. usage_prot_Q6C926
   prot_pool => prot_Q6C926  (cytoplasm)
   Genes: YALI0D14850g

570. usage_prot_Q6C928
   prot_pool => prot_Q6C928  (cytoplasm)
   Genes: YALI0D14762g

571. usage_prot_Q6C939
   prot_pool => prot_Q6C939  (cytoplasm)
   Genes: YALI0D14476g

572. usage_prot_Q6C946
   prot_pool => prot_Q6C946  (cytoplasm)
   Genes: YALI0D14322g

573. usage_prot_Q6C952
   prot_pool => prot_Q6C952  (cytoplasm)
   Genes: YALI0D13970g

574. usage_prot_Q6C968
   prot_pool => prot_Q6C968  (cytoplasm)
   Genes: YALI0D13596g

575. usage_prot_Q6C985
   prot_pool => prot_Q6C985  (cytoplasm)
   Genes: YALI0D13112g

576. usage_prot_Q6C9B1
   prot_pool => prot_Q6C9B1  (cytoplasm)
   Genes: YALI0D12584g

577. usage_prot_Q6C9C1
   prot_pool => prot_Q6C9C1  (cytoplasm)
   Genes: YALI0D12386g

578. usage_prot_Q6C9D4
   prot_pool => prot_Q6C9D4  (cytoplasm)
   Genes: YALI0D12100g

579. usage_prot_Q6C9E5
   prot_pool => prot_Q6C9E5  (cytoplasm)
   Genes: YALI0D11836g

580. usage_prot_Q6C9E6
   prot_pool => prot_Q6C9E6  (cytoplasm)
   Genes: YALI0D11814g

581. usage_prot_Q6C9F1
   prot_pool => prot_Q6C9F1  (cytoplasm)
   Genes: YALI0D11704g

582. usage_prot_Q6C9G6
   prot_pool => prot_Q6C9G6  (cytoplasm)
   Genes: YALI0D11374g

583. usage_prot_Q6C9H5
   prot_pool => prot_Q6C9H5  (cytoplasm)
   Genes: YALI0D11176g

584. usage_prot_Q6C9H7
   prot_pool => prot_Q6C9H7  (cytoplasm)
   Genes: YALI0D11110g

585. usage_prot_Q6C9K0
   prot_pool => prot_Q6C9K0  (cytoplasm)
   Genes: YALI0D10593g

586. usage_prot_Q6C9L5
   prot_pool => prot_Q6C9L5  (cytoplasm)
   Genes: YALI0D10131g

587. usage_prot_Q6C9M0
   prot_pool => prot_Q6C9M0  (cytoplasm)
   Genes: YALI0D10043g

588. usage_prot_Q6C9M8
   prot_pool => prot_Q6C9M8  (cytoplasm)
   Genes: YALI0D09867g

589. usage_prot_Q6C9P6
   prot_pool => prot_Q6C9P6  (cytoplasm)
   Genes: YALI0D09361g

590. cis-aconitate(3-) to isocitrate
   H2O + cis-aconitate + 0.0763747 prot_Q6C9P6 => isocitrate  (cytoplasm)
   Genes: YALI0D09361g Closed in the default model.

591. usage_prot_Q6C9P9
   prot_pool => prot_Q6C9P9  (cytoplasm)
   Genes: YALI0D09295g

592. usage_prot_Q6C9Q0
   prot_pool => prot_Q6C9Q0  (cytoplasm)
   Genes: YALI0D09273g

593. usage_prot_Q6C9Q2
   prot_pool => prot_Q6C9Q2  (cytoplasm)
   Genes: YALI0D09229g

594. sedoheptulose bisphosphatase
   sedoheptulose 1,7-bisphosphate + 0.0947051 prot_Q6C9Q2 => phosphate + sedoheptulose 7-phosphate  (cytoplasm)
   Genes: YALI0D09229g

595. usage_prot_Q6C9S7
   prot_pool => prot_Q6C9S7  (cytoplasm)
   Genes: YALI0D08690g

596. usage_prot_Q6C9T5
   prot_pool => prot_Q6C9T5  (cytoplasm)
   Genes: YALI0D08514g

597. usage_prot_Q6C9U1
   prot_pool => prot_Q6C9U1  (cytoplasm)
   Genes: YALI0D08382g

598. usage_prot_Q6C9U9
   prot_pool => prot_Q6C9U9  (cytoplasm)
   Genes: YALI0D08206g

599. usage_prot_Q6C9V5
   prot_pool => prot_Q6C9V5  (cytoplasm)
   Genes: YALI0D07986g

600. usage_prot_Q6C9V7
   prot_pool => prot_Q6C9V7  (cytoplasm)
   Genes: YALI0D07942g

601. usage_prot_Q6C9X2
   prot_pool => prot_Q6C9X2  (cytoplasm)
   Genes: YALI0D07634g

602. usage_prot_Q6C9Y3
   prot_pool => prot_Q6C9Y3  (cytoplasm)
   Genes: YALI0D07392g

603. usage_prot_Q6C9Y4
   prot_pool => prot_Q6C9Y4  (cytoplasm)
   Genes: YALI0D07370g

604. usage_prot_Q6C9Z8
   prot_pool => prot_Q6C9Z8  (cytoplasm)
   Genes: YALI0D07062g

605. usage_prot_Q6CA02
   prot_pool => prot_Q6CA02  (cytoplasm)
   Genes: YALI0D06974g

606. usage_prot_Q6CA04
   prot_pool => prot_Q6CA04  (cytoplasm)
   Genes: YALI0D06930g

607. usage_prot_Q6CA10
   prot_pool => prot_Q6CA10  (cytoplasm)
   Genes: YALI0D06798g

608. usage_prot_Q6CA24
   prot_pool => prot_Q6CA24  (cytoplasm)
   Genes: YALI0D06501g

609. usage_prot_Q6CA28
   prot_pool => prot_Q6CA28  (cytoplasm)
   Genes: YALI0D06413g

610. usage_prot_Q6CA32
   prot_pool => prot_Q6CA32  (cytoplasm)
   Genes: YALI0D06325g

611. usage_prot_Q6CA33
   prot_pool => prot_Q6CA33  (cytoplasm)
   Genes: YALI0D06303g

612. usage_prot_Q6CA34
   prot_pool => prot_Q6CA34  (cytoplasm)
   Genes: YALI0D06281g

613. usage_prot_Q6CA45
   prot_pool => prot_Q6CA45  (cytoplasm)
   Genes: YALI0D05995g

614. usage_prot_Q6CA52
   prot_pool => prot_Q6CA52  (cytoplasm)
   Genes: YALI0D05819g

615. usage_prot_Q6CA53
   prot_pool => prot_Q6CA53  (cytoplasm)
   Genes: YALI0D05797g

616. usage_prot_Q6CA61
   prot_pool => prot_Q6CA61  (cytoplasm)
   Genes: YALI0D05621g

617. usage_prot_Q6CA97
   prot_pool => prot_Q6CA97  (cytoplasm)
   Genes: YALI0D04741g

618. usage_prot_Q6CAB0
   prot_pool => prot_Q6CAB0  (cytoplasm)
   Genes: YALI0D04378g

619. usage_prot_Q6CAB6
   prot_pool => prot_Q6CAB6  (cytoplasm)
   Genes: YALI0D04246g

620. usage_prot_Q6CAB8
   prot_pool => prot_Q6CAB8  (cytoplasm)
   Genes: YALI0D04202g

621. usage_prot_Q6CAC3
   prot_pool => prot_Q6CAC3  (cytoplasm)
   Genes: YALI0D04092g

622. usage_prot_Q6CAE1
   prot_pool => prot_Q6CAE1  (cytoplasm)
   Genes: YALI0D03619g

623. usage_prot_Q6CAE7
   prot_pool => prot_Q6CAE7  (cytoplasm)
   Genes: YALI0D03480g

624. usage_prot_Q6CAF2
   prot_pool => prot_Q6CAF2  (cytoplasm)
   Genes: YALI0D03333g

625. ribonucleotide reductase
   ADP [nucleus] + TRX1 [nucleus] + 0.508436 prot_Q6CAF2 [cytoplasm] => H2O [nucleus] + dADP [nucleus] + TRX1-disulphide [nucleus]
   Genes: YALI0D03333g

626. ribonucleotide reductase
   TRX1 [nucleus] + CDP [nucleus] + 0.416845 prot_Q6CAF2 [cytoplasm] => H2O [nucleus] + TRX1-disulphide [nucleus] + dCDP [nucleus]
   Genes: YALI0D03333g

627. ribonucleotide reductase
   TRX1 [nucleus] + GDP [nucleus] + 0.59126 prot_Q6CAF2 [cytoplasm] => H2O [nucleus] + TRX1-disulphide [nucleus] + dGDP [nucleus]
   Genes: YALI0D03333g

628. usage_prot_Q6CAF6
   prot_pool => prot_Q6CAF6  (cytoplasm)
   Genes: YALI0D03179g

629. usage_prot_Q6CAF8
   prot_pool => prot_Q6CAF8  (cytoplasm)
   Genes: YALI0D03135g

630. usage_prot_Q6CAG1
   prot_pool => prot_Q6CAG1  (cytoplasm)
   Genes: YALI0D03069g

631. usage_prot_Q6CAH9
   prot_pool => prot_Q6CAH9  (cytoplasm)
   Genes: YALI0D02629g

632. usage_prot_Q6CAI4
   prot_pool => prot_Q6CAI4  (cytoplasm)
   Genes: YALI0D02497g

633. usage_prot_Q6CAJ1
   prot_pool => prot_Q6CAJ1  (cytoplasm)
   Genes: YALI0D02321g

634. usage_prot_Q6CAJ7
   prot_pool => prot_Q6CAJ7  (cytoplasm)
   Genes: YALI0D02167g

635. usage_prot_Q6CAJ8
   prot_pool => prot_Q6CAJ8  (cytoplasm)
   Genes: YALI0D02145g

636. usage_prot_Q6CAL4
   prot_pool => prot_Q6CAL4  (cytoplasm)
   Genes: YALI0D01738g

637. usage_prot_Q6CAL6
   prot_pool => prot_Q6CAL6  (cytoplasm)
   Genes: YALI0D01694g

638. usage_prot_Q6CAN2
   prot_pool => prot_Q6CAN2  (cytoplasm)
   Genes: YALI0D01309g

639. usage_prot_Q6CAN4
   prot_pool => prot_Q6CAN4  (cytoplasm)
   Genes: YALI0D01265g

640. usage_prot_Q6CAP1
   prot_pool => prot_Q6CAP1  (cytoplasm)
   Genes: YALI0D01111g

641. usage_prot_Q6CAP2
   prot_pool => prot_Q6CAP2  (cytoplasm)
   Genes: YALI0D01089g

642. usage_prot_Q6CAR4
   prot_pool => prot_Q6CAR4  (cytoplasm)
   Genes: YALI0D00605g

643. usage_prot_Q6CAR5
   prot_pool => prot_Q6CAR5  (cytoplasm)
   Genes: YALI0D00583g

644. usage_prot_Q6CAR8
   prot_pool => prot_Q6CAR8  (cytoplasm)
   Genes: YALI0D00495g

645. usage_prot_Q6CAS4
   prot_pool => prot_Q6CAS4  (cytoplasm)
   Genes: YALI0D00363g

646. usage_prot_Q6CAT5
   prot_pool => prot_Q6CAT5  (cytoplasm)
   Genes: YALI0D00132g

647. usage_prot_Q6CAU0
   prot_pool => prot_Q6CAU0  (cytoplasm)
   Genes: YALI0C24354g

648. usage_prot_Q6CAV2
   prot_pool => prot_Q6CAV2  (cytoplasm)
   Genes: YALI0C24101g

649. usage_prot_Q6CAV8
   prot_pool => prot_Q6CAV8  (cytoplasm)
   Genes: YALI0C23969g

650. usage_prot_Q6CAW6
   prot_pool => prot_Q6CAW6  (cytoplasm)
   Genes: YALI0C23793g

651. usage_prot_Q6CAY2
   prot_pool => prot_Q6CAY2  (cytoplasm)
   Genes: YALI0C23408g

652. usage_prot_Q6CAY4
   prot_pool => prot_Q6CAY4  (cytoplasm)
   Genes: YALI0C23364g

653. usage_prot_Q6CAY5
   prot_pool => prot_Q6CAY5  (cytoplasm)
   Genes: YALI0C23342g

654. usage_prot_Q6CAY7
   prot_pool => prot_Q6CAY7  (cytoplasm)
   Genes: YALI0C23298g

655. usage_prot_Q6CAZ2
   prot_pool => prot_Q6CAZ2  (cytoplasm)
   Genes: YALI0C23210g

656. usage_prot_Q6CB38
   prot_pool => prot_Q6CB38  (cytoplasm)
   Genes: YALI0C22165g

657. usage_prot_Q6CB42
   prot_pool => prot_Q6CB42  (cytoplasm)
   Genes: YALI0C22088g

658. EXC OUT m1803
   isocitrate [extracellular] + 2.00152 prot_Q6CB42 [cytoplasm] =>
   Genes: YALI0C22088g

659. usage_prot_Q6CB72
   prot_pool => prot_Q6CB72  (cytoplasm)
   Genes: YALI0C21406g

660. usage_prot_Q6CB89
   prot_pool => prot_Q6CB89  (cytoplasm)
   Genes: YALI0C21065g

661. usage_prot_Q6CBA5
   prot_pool => prot_Q6CBA5  (cytoplasm)
   Genes: YALI0C20669g

662. usage_prot_Q6CBB0
   prot_pool => prot_Q6CBB0  (cytoplasm)
   Genes: YALI0C20427g

663. usage_prot_Q6CBB1
   prot_pool => prot_Q6CBB1  (cytoplasm)
   Genes: YALI0C20405g

664. usage_prot_Q6CBB8
   prot_pool => prot_Q6CBB8  (cytoplasm)
   Genes: YALI0C20265g

665. usage_prot_Q6CBD2
   prot_pool => prot_Q6CBD2  (cytoplasm)
   Genes: YALI0C19866g

666. usage_prot_Q6CBD9
   prot_pool => prot_Q6CBD9  (cytoplasm)
   Genes: YALI0C19712g

667. usage_prot_Q6CBE4
   prot_pool => prot_Q6CBE4  (cytoplasm)
   Genes: YALI0C19624g

668. usage_prot_Q6CBG0
   prot_pool => prot_Q6CBG0  (cytoplasm)
   Genes: YALI0C19195g

669. usage_prot_Q6CBG4
   prot_pool => prot_Q6CBG4  (cytoplasm)
   Genes: YALI0C19085g

670. usage_prot_Q6CBH1
   prot_pool => prot_Q6CBH1  (cytoplasm)
   Genes: YALI0C18799g

671. usage_prot_Q6CBH3
   prot_pool => prot_Q6CBH3  (cytoplasm)
   Genes: YALI0C18755g

672. usage_prot_Q6CBI1
   prot_pool => prot_Q6CBI1  (cytoplasm)
   Genes: YALI0C18535g

673. usage_prot_Q6CBI6
   prot_pool => prot_Q6CBI6  (cytoplasm)
   Genes: YALI0C18425g

674. usage_prot_Q6CBJ6
   prot_pool => prot_Q6CBJ6  (cytoplasm)
   Genes: YALI0C18205g

675. usage_prot_Q6CBK6
   prot_pool => prot_Q6CBK6  (cytoplasm)
   Genes: YALI0C17941g

676. nucleoside diphosphatase
   H2O [Golgi] + UDP [Golgi] + 3.57595 prot_Q6CBK6 [cytoplasm] => H+_p+1 [Golgi] + phosphate [Golgi] + UMP [Golgi]
   Genes: YALI0C17941g

677. nucleoside-diphosphatase (GDP), Golgi
   GDP [Golgi] + H2O [Golgi] + 0.00434501 prot_Q6CBK6 [cytoplasm] => H+_p+1 [Golgi] + phosphate [Golgi] + GMP [Golgi]
   Genes: YALI0C17941g